One subsystem of 28152.31 (emmamglass/ProbioticsAndWomensHealth), a genome-scale metabolic model of Yersinia kristensenii: 24 reactions and 28 genes.
The model file names no subsystems; reactions are grouped by the subsystem or pathway that their identifiers have in BiGG, VMH, KEGG or MetaCyc, so a group may be only a fragment of its pathway.
Gene identifiers with a prefix, such as pbq:C3V37_04800, appear to be sequence matches in KEGG and can belong to other species.

- ps_BS + H2O <=> 2-Acyl-sn-glycero-3-phosphoserine + Carboxylic acid + H+ in the cytosol. Phosphatidylserine 1-acylhydrolase (EC 3.1.1.32), encoded by pbq:C3V37_04800 or yfr:AW19_3000.
- Phosphatidylethanolamine + H2O <=> L-1-Lysophosphatidylethanolamine + Carboxylic acid + H+ in the cytosol. Phosphatidylethanolamine 1-acylhydrolase (EC 3.1.1.32), encoded by pbq:C3V37_04800 or yfr:AW19_3000.
- H2O + Phosphatidylethanolamine <=> L-2-Lysophosphatidylethanolamine + Carboxylic acid + H+ in the cytosol. Phosphatidylethanolamine 2-acylhydrolase (EC 3.1.1.4), encoded by yfr:AW19_3000.
- L-1-Lysophosphatidylethanolamine + H2O <=> Carboxylic acid + H+ + Glycerophosphoethanolamine in the cytosol. L-2-Lysophosphatidylethanolamine aldehydohydrolase (EC 3.1.1.5), encoded by aym:YM304_37040.
- H2O + L-2-Lysophosphatidylethanolamine <=> Carboxylic acid + H+ + Glycerophosphoethanolamine in the cytosol. 1-Acyl-sn-glycero-3-phosphoethanolamine aldehydohydrolase (EC 3.1.1.5), encoded by aym:YM304_37040.
- H2O + 2-Lysolecithin <=> Carboxylic acid + H+ + Glycerophosphocholine in the cytosol. 2-Lysophosphatidylcholine Acylhydrolase (EC 3.1.1.5), encoded by aym:YM304_37040.
- Glycerophosphocholine + H2O => Choline + H+ + Glycerol-3-phosphate in the cytosol. Sn-Glycero-3-Phosphocholine Glycerophosphohydrolase (EC 3.1.4.2, 3.1.4.46), encoded by jab:VN23_05645 or yfr:AW19_2959 or yfr:AW19_2994 or pch:EY04_13005.
- Glycerol-3-phosphate + NAD <=> Glycerone-phosphate + NADH + H+ in the cytosol. 1.1.1.8-RXN (EC 1.1.1.94), encoded by yfr:AW19_3125.
- NADP + Glycerol-3-phosphate <=> NADPH + H+ + Glycerone-phosphate in the cytosol. Glycerol-3-Phosphate Dehydrogenase (Nad(P)+)-(Nadp) (EC 1.1.1.94), encoded by yfr:AW19_3125.
- FAD + Glycerol-3-phosphate <=> Glycerone-phosphate + FADH2 in the cytosol. RXN-6841 (EC 1.1.5.3, 1.1.99.5), encoded by ykr:CH54_2796 or ykr:CH54_2798 or yfr:AW19_3448 or yfr:AW19_2991.
- Glycerol-3-phosphate + CDP-diacylglycerol <=> CMP + H+ + Phosphatidylglycerophosphate in the cytosol. CDPdiacylglycerol:sn-glycerol-3-phosphate 3-phosphatidyltransferase (EC 2.7.8.5), encoded by yfr:AW19_935 or amah:DLM_2312.
- Phosphatidylglycerophosphate + H2O <=> Phosphatidylglycerol + Phosphate in the cytosol. Phosphatidylglycerophosphate phosphohydrolase (EC 3.1.3.27), encoded by yfr:AW19_2119 or yfr:AW19_175 or yfr:AW19_1171.
- 2 Phosphatidylglycerol <=> Cardiolipin + Glycerol in the cytosol. cardiolipin synthase (EC 2.7.8.-), encoded by yfr:AW19_1120 or xph:XppCFBP6546_13635 or abas:ACPOL_2462.
- CTP + Glycerol-3-phosphate <=> CDPglycerol + PPi in the cytosol. CTP:sn-glycerol-3-phosphate cytidylyltransferase (EC 2.7.7.39), encoded by yfr:AW19_2175.
- H2O + 3-Lysolecithin <=> H+ + Glycerophosphocholine + Fatty acid in the cytosol. 2-Acyl-sn-glycero-3-phosphocholine acylhydrolase (EC 3.1.1.5), encoded by aym:YM304_37040.
- Lecithin + H2O <=> 3-Lysolecithin + Fatty acid + H+ in the cytosol. Phosphatidylcholine 1-acylhydrolase (EC 3.1.1.32), encoded by pbq:C3V37_04800 or yfr:AW19_3000.
- H2O + Lecithin <=> 2-Lysolecithin + H+ + Fatty acid in the cytosol. Phosphatidylcholine 2-acylhydrolase (EC 3.1.1.4), encoded by yfr:AW19_3000.
- Glycerophosphoethanolamine + H2O => Aminoethanol + H+ + Glycerol-3-phosphate in the cytosol. Glycerophosphodiester phosphodiesterase (Glycerophosphoethanolamine) (EC 3.1.4.2, 3.1.4.46), encoded by jab:VN23_05645 or yfr:AW19_2959 or yfr:AW19_2994 or pch:EY04_13005.
- H+ + ps_BS <=> CO2 + Phosphatidylethanolamine in the cytosol. Phsophatidyl-L-serine carboxy-lyase (EC 4.1.1.65), encoded by yfr:AW19_3741 or tts:Ththe16_1193.
- S-Adenosyl-L-methionine + Phosphatidylethanolamine <=> Phosphatidyl-N-methylethanolamine + S-Adenosyl-homocysteine + H+ in the cytosol. S-Adenosyl-L-methionine:phosphatidylethanolamine N-methyltransferase (EC 2.1.1.17), encoded by ssal:SPISAL_03725 or pms:KNP414_06519.
- Phosphatidyl-N-dimethylethanolamine + S-Adenosyl-L-methionine <=> S-Adenosyl-homocysteine + H+ + Lecithin in the cytosol. S-Adenosyl-L-Methionine:Phosphatidyl-N-Dimethylethanolamine N-Methyltransferase (EC 2.1.1.71), encoded by ssal:SPISAL_03725 or pms:KNP414_06519.
- S-Adenosyl-L-methionine + Phosphatidyl-N-methylethanolamine <=> S-Adenosyl-homocysteine + H+ + Phosphatidyl-N-dimethylethanolamine in the cytosol. Phosphatidyl-N-Methylethanolamine N-Methyltransferase (EC 2.1.1.71), encoded by ssal:SPISAL_03725 or pms:KNP414_06519.
- 1,2-diacyl-sn-glycerol 3-phosphate + CTP <=> CDP-diacylglycerol + PPi in the cytosol. CTP:phosphatidate cytidyltransferase (EC 2.7.7.41), encoded by yfr:AW19_824 or yfr:AW19_2260.
- H2O + CDP-diacylglycerol <=> CMP + 2 H+ + 1,2-diacyl-sn-glycerol 3-phosphate in the cytosol. CDPdiacylglycerol phosphatidylhydrolase (EC 3.6.1.26), encoded by yfr:AW19_3395.

Subsystem: Glycerophospholipid metabolism